A KEGG organism pathway
Organism: Mycobacterium tuberculosis HKBS1 (Prokaryotes > Bacteria > Actinomycetota > Mycobacterium)
Genes are placed on KEGG's reference pathway by orthology. The organism may not use every step.

[Reactions]
- 1-Hydroxymethylnaphthalene => 1-Naphthaldehyde. 1-Hydroxymethylnaphthalene + NAD+ <=> 1-Naphthaldehyde + NADH + H+ (R06917, EC 1.1.1.1). Catalysed by S-(hydroxymethyl)glutathione dehydrogenase / alcohol dehydrogenase: adhB (HKBS1_0800); alcohol dehydrogenase, propanol-preferring: adhA (HKBS1_1955).
- (2-Naphthyl)methanol => 2-Naphthaldehyde. (2-Naphthyl)methanol + NAD+ <=> 2-Naphthaldehyde + NADH + H+ (R06927, EC 1.1.1.1). Catalysed by S-(hydroxymethyl)glutathione dehydrogenase / alcohol dehydrogenase: adhB; alcohol dehydrogenase, propanol-preferring: adhA.

Name of this pathway: Naphthalene degradation - Mycobacterium tuberculosis HKBS1
KEGG pathway mtq00626
Class: Metabolism > Xenobiotics biodegradation and metabolism
